Glycolysis / Gluconeogenesis in Ralstonia metallidurans (strain CH34 / ATCC 43123 / DSM 2839)
Subsystem of Path2Models BMID000000140463, a genome-scale metabolic model of Ralstonia metallidurans (strain CH34 / ATCC 43123 / DSM 2839). It holds 42 reactions and 104 genes.
The model assigns no subsystems; reactions are grouped by the KEGG pathway of their KEGG reaction, so a group may be only a fragment of its pathway. Arrows are two-way because the pipeline did not curate directions.

- D-fructofuranose 1,6-bisphosphate(4-) ⇌ D-glyceraldehyde 3-phosphate + glycerone phosphate in the intracellular. D-fructose-1,6-bisphosphate D-glyceraldehyde-3-phosphate-lyase (glycerone-phosphate-forming) (EC 4.1.2.13), encoded by Rmet_0503 or Rmet_1492 or Rmet_1518 or MetaCyc_GJ5G_1925_MONOMER or MetaCyc_GJ5G_525_MONOMER or MetaCyc_GJ5G_1555_MONOMER or MetaCyc_GJ5G_1583_MONOMER.
- H(+) + NADH(2-) + 3-phosphonato-D-glyceroyl phosphate(4-) ⇌ D-glyceraldehyde 3-phosphate + NAD(+) + phosphate in the intracellular. D-glyceraldehyde-3-phosphate:NAD+ oxidoreductase (phosphorylating) (EC 1.2.1.12, 1.2.1.13, 1.2.1.59), encoded by Rmet_1515 or Rmet_2979 or MetaCyc_GJ5G_1143_MONOMER or MetaCyc_GJ5G_1580_MONOMER or MetaCyc_GJ5G_3181_MONOMER.
- glycerone phosphate ⇌ D-glyceraldehyde 3-phosphate in the intracellular. D-glyceraldehyde-3-phosphate aldose-ketose-isomerase (EC 5.3.1.1), encoded by Rmet_0925 or Rmet_1520 or MetaCyc_GJ5G_965_MONOMER or MetaCyc_GJ5G_1585_MONOMER.
- H(+) + 3-phosphonato-D-glyceroyl phosphate(4-) + NADPH ⇌ NADP(+) + D-glyceraldehyde 3-phosphate + phosphate in the intracellular. D-glyceraldehyde-3-phosphate:NADP+ oxidoreductase (phosphorylating) (EC 1.2.1.13, 1.2.1.59), encoded by Rmet_1515 or Rmet_2979 or MetaCyc_GJ5G_1670_MONOMER or MetaCyc_GJ5G_3181_MONOMER.
- H2O + NADP(+) + D-glyceraldehyde 3-phosphate ⇌ 2 H(+) + 3-phospho-D-glycerate + NADPH in the intracellular. D-glyceraldehyde 3-phosphate:NADP+ oxidoreductase (EC 1.2.1.9), encoded by MetaCyc_GJ5G_1670_MONOMER.
- 3-phospho-D-glycerate ⇌ 2-phospho-D-glycerate in the intracellular. 2-Phospho-D-glycerate 2,3-phosphomutase (EC 5.4.2.1, 5.4.2.4), encoded by Rmet_0251 or Rmet_0420 or MetaCyc_GJ5G_257_MONOMER or MetaCyc_GJ5G_436_MONOMER.
- H2O + phosphoenolpyruvate ⇌ 2-phospho-D-glycerate in the intracellular. 2-phospho-D-glycerate hydro-lyase (phosphoenolpyruvate-forming) (EC 4.2.1.11), encoded by Rmet_1055 or Rmet_1176 or MetaCyc_GJ5G_1099_MONOMER or MetaCyc_GJ5G_1226_MONOMER.
- 3-phosphonato-D-glyceroyl phosphate(4-) + ADP ⇌ 3-phospho-D-glycerate + ATP in the intracellular. ATP:3-phospho-D-glycerate 1-phosphotransferase (EC 2.7.2.3), encoded by Rmet_0501 or Rmet_1516 or MetaCyc_GJ5G_523_MONOMER or MetaCyc_GJ5G_1581_MONOMER.
- H2O + NADP(+) + acetaldehyde ⇌ 2 H(+) + acetate + NADPH in the intracellular. Acetaldehyde:NADP+ oxidoreductase (EC 1.2.1.3, 1.2.1.4, 1.2.1.5), encoded by Rmet_0677 or Rmet_1898 or Rmet_3207 or Rmet_3632 or Rmet_4856 or Rmet_5017 or Rmet_5128 or MetaCyc_GJ5G_863_MONOMER.
- H2O + acetaldehyde + NAD(+) ⇌ 2 H(+) + NADH(2-) + acetate in the intracellular. Acetaldehyde:NAD+ oxidoreductase (EC 1.17.1.4, 1.2.1.18, 1.2.1.19, 1.2.1.21, 1.2.1.22, 1.2.1.24, 1.2.1.28, 1.2.1.3, 1.2.1.31, 1.2.1.32, 1.2.1.36, 1.2.1.39, 1.2.1.41, 1.2.1.46, 1.2.1.47, 1.2.1.48, 1.2.1.5, 1.2.1.69, 1.2.1.8, 1.5.1.12), encoded by Rmet_0677 or Rmet_1898 or Rmet_3207 or Rmet_3632 or Rmet_4856 or Rmet_5017 or Rmet_5128.
- diphosphate(3-) + AMP + acetyl-CoA(4-) ⇌ CoA + acetate + ATP in the intracellular. Acetate:CoA ligase (AMP-forming) (EC 6.2.1.1), encoded by Rmet_1061 or Rmet_2270 or Rmet_5743 or MetaCyc_GJ5G_6282_MONOMER or MetaCyc_GJ5G_1105_MONOMER or MetaCyc_GJ5G_2414_MONOMER.
- CoA + acetate + ATP ⇌ acetyl-CoA(4-) + ADP + phosphate in the intracellular. Acetate:CoA ligase (ADP-forming) (EC 6.2.1.13), encoded by Rmet_1061 or Rmet_2270 or Rmet_5743 or MetaCyc_GJ5G_4327_MONOMER or MetaCyc_GJ5G_873_MONOMER.
- dihydrolipoylprotein + acetyl-CoA(4-) ⇌ CoA + [Dihydrolipoyllysine-residue acetyltransferase] S-acetyldihydrolipoyllysine in the intracellular. acetyl-CoA:enzyme N6-(dihydrolipoyl)lysine S-acetyltransferase (EC 2.3.1.12), encoded by Rmet_1197 or Rmet_4132 or Rmet_1196 or Rmet_1199 or Rmet_2048 or Rmet_2398 or Rmet_4133 or Rmet_4134 or Rmet_4216 or Rmet_4263 or Rmet_4888.
- H(+) + [Dihydrolipoyllysine-residue acetyltransferase] S-acetyldihydrolipoyllysine + Thiamine diphosphate ⇌ 2-Hydroxyethyl-ThPP + Enzyme N6-(lipoyl)lysine in the intracellular. R03270 (EC 1.2.4.1), encoded by Rmet_1196 or Rmet_4133 or Rmet_4134 or Rmet_4263 or Rmet_1197 or Rmet_1199 or Rmet_2048 or Rmet_2398 or Rmet_4132 or Rmet_4216 or Rmet_4888.
- H(+) + H(+) + pyruvate + Thiamine diphosphate ⇌ CO(2) + 2-Hydroxyethyl-ThPP in the intracellular. pyruvate:thiamin diphosphate acetaldehydetransferase (decarboxylating) (EC 1.2.4.1, 2.2.1.6, 4.1.1.1), encoded by Rmet_1196 or Rmet_4133 or Rmet_4134 or Rmet_4263 or Rmet_0911 or Rmet_0912 or Rmet_1620 or Rmet_1636 or Rmet_1895 or Rmet_3896 or Rmet_4360 or Rmet_5039 or Rmet_1197 or Rmet_1199 or Rmet_2048 or Rmet_2398 or Rmet_4132 or Rmet_4216 or Rmet_4888 or MetaCyc_GJ5G_2001_MONOMER or MetaCyc_GJ5G_4701_MONOMER or MetaCyc_GJ5G_1251_MONOMER.
- H(+) + oxaloacetate + GTP ⇌ CO(2) + GDP(2-) + phosphoenolpyruvate in the intracellular. GTP:oxaloacetate carboxy-lyase (adding GTP;phosphoenolpyruvate-forming) (EC 4.1.1.32), encoded by Rmet_3577 or Rmet_2750 or MetaCyc_GJ5G_3831_MONOMER.
- H(+) + CO(2) + phosphoenolpyruvate + IDP ⇌ ITP(3-) + oxaloacetate in the intracellular. ITP:oxaloacetate carboxy-lyase (adding ITP; phosphoenolpyruvate-forming) (EC 4.1.1.32, 4.1.1.49), encoded by Rmet_3577 or Rmet_2750.
- CO(2) + ADP + phosphoenolpyruvate ⇌ ATP + oxaloacetate in the intracellular. ATP:oxaloacetate carboxy-lyase (transphosphorylating;phosphoenolpyruvate-forming) (EC 4.1.1.49), encoded by Rmet_2750 or Rmet_3577 or MetaCyc_GJ5G_3831_MONOMER.
- H(+) + CO(2) + reduced ferredoxin + acetyl-CoA(4-) ⇌ CoA + oxidized ferredoxin + pyruvate in the intracellular. pyruvate:ferredoxin 2-oxidoreductase (CoA-acetylating) (EC 1.2.7.-, 1.2.7.1), encoded by Rmet_1196 or Rmet_1197 or Rmet_1199 or Rmet_2048 or Rmet_2398 or Rmet_4132 or Rmet_4133 or Rmet_4134 or Rmet_4216 or Rmet_4263 or Rmet_4888.
- H(+) + NADH(2-) + pyruvate ⇌ (S)-lactate + NAD(+) in the intracellular. (S)-Lactate:NAD+ oxidoreductase (EC 1.1.1.27), encoded by Rmet_0559 or MetaCyc_GJ5G_584_MONOMER.
- H(+) + NADH(2-) + acetaldehyde ⇌ ethanol + NAD(+) in the intracellular. ethanol:NAD+ oxidoreductase (EC 1.1.1.1, 1.1.1.6, 1.1.1.71, 1.1.1.78), encoded by Rmet_0545 or Rmet_1093 or Rmet_4784 or Rmet_4943 or Rmet_5102 or Rmet_5545 or MetaCyc_GJ5G_4719_MONOMER or MetaCyc_GJ5G_5593_MONOMER or MetaCyc_GJ5G_6175_MONOMER.
- H(+) + NADPH + acetaldehyde ⇌ ethanol + NADP(+) in the intracellular. Ethanol:NADP+ oxidoreductase (EC 1.1.1.1, 1.1.1.184, 1.1.1.191, 1.1.1.2, 1.1.1.21, 1.1.1.215, 1.1.1.263, 1.1.1.265, 1.1.1.283, 1.1.1.71, 1.1.1.72, 1.1.1.79, 1.1.1.91), encoded by Rmet_0545 or Rmet_1093 or Rmet_4784 or Rmet_4943 or Rmet_5102 or Rmet_5545.
- 2 H(+) + 2 ferrocytochrome c + acetaldehyde ⇌ 2 ferricytochrome c + ethanol in the intracellular. ethanol:cytochrome c oxidoreductase (EC 1.1.2.8), encoded by Rmet_0545 or Rmet_1093 or Rmet_4784 or Rmet_4943 or Rmet_5102 or Rmet_5545.
- 2 H(+) + 2 a reduced cytochrome cL + acetaldehyde ⇌ ethanol + 2 Cytochrome cL in the intracellular. ethanol:cytochrome c oxidoreductase (EC 1.1.2.7), encoded by Rmet_0545 or Rmet_1093 or Rmet_4784 or Rmet_4943 or Rmet_5102 or Rmet_5545.
- H(+) + NADH(2-) + Enzyme N6-(lipoyl)lysine ⇌ dihydrolipoylprotein + NAD(+) in the intracellular. enzyme N6-(dihydrolipoyl)lysine:NAD+ oxidoreductase (EC 1.8.1.4), encoded by Rmet_1199 or Rmet_2048 or Rmet_2398 or Rmet_4216 or Rmet_4888 or Rmet_2049 or Rmet_2050 or Rmet_1196 or Rmet_1197 or Rmet_4132 or Rmet_4133 or Rmet_4134 or Rmet_4263.
- pyruvate + ATP ⇌ H(+) + ADP + phosphoenolpyruvate in the intracellular. ATP:pyruvate 2-O-phosphotransferase (EC 2.7.1.40), encoded by Rmet_0502 or Rmet_1519 or Rmet_3452 or Rmet_2110 or Rmet_1453 or MetaCyc_GJ5G_524_MONOMER or MetaCyc_GJ5G_1584_MONOMER or MetaCyc_GJ5G_3696_MONOMER.
- H2O + D-fructofuranose 1,6-bisphosphate(4-) ⇌ beta-D-fructofuranose 6-phosphate(2-) + phosphate in the intracellular. D-Fructose-1,6-bisphosphate 1-phosphohydrolase (EC 3.1.3.11), encoded by Rmet_0875 or Rmet_1507 or Rmet_1511 or MetaCyc_GJ5G_914_MONOMER or MetaCyc_GJ5G_1571_MONOMER or MetaCyc_GJ5G_1576_MONOMER.
- beta-D-fructofuranose 6-phosphate(2-) ⇌ alpha-D-glucose 6-phosphate(2-) in the intracellular. alpha-D-Glucose 6-phosphate ketol-isomerase (EC 5.3.1.9), encoded by Rmet_1879 or MetaCyc_GJ5G_1973_MONOMER.
- alpha-D-glucose 6-phosphate(2-) ⇌ alpha-D-glucose 1-phosphate(2-) in the intracellular. alpha-D-Glucose 1-phosphate 1,6-phosphomutase (EC 5.4.2.10, 5.4.2.2, 5.4.2.5, 5.4.2.6, 5.4.2.8), encoded by Rmet_2716 or MetaCyc_GJ5G_2899_MONOMER.
- alpha-D-glucose 6-phosphate(2-) ⇌ beta-D-glucose 6-phosphate(2-) in the intracellular. alpha-D-Glucose 6-phosphate ketol-isomerase (EC 5.1.3.15, 5.3.1.9), encoded by Rmet_1879.
- beta-D-fructofuranose 6-phosphate(2-) ⇌ beta-D-glucose 6-phosphate(2-) in the intracellular. D-glucose-6-phosphate aldose-ketose-isomerase (EC 5.3.1.9), encoded by Rmet_1879 or MetaCyc_GJ5G_1973_MONOMER.
- H(+) + beta-D-glucose 6-phosphate(2-) + ADP ⇌ beta-D-glucose + ATP in the intracellular. ATP:beta-D-glucose 6-phosphotransferase (EC 2.7.1.1, 2.7.1.2), encoded by Rmet_5799 or MetaCyc_GJ5G_6342_MONOMER.
- beta-D-glucose + an oligophosphate ⇌ an oligophosphate + beta-D-glucose 6-phosphate(2-) in the intracellular. Polyphosphate:D-glucose 6-phosphotransferase (EC 2.7.1.63), encoded by Rmet_5799.
- an oligophosphate + alpha-D-glucose ⇌ an oligophosphate + alpha-D-glucose 6-phosphate(2-) in the intracellular. Polyphosphate:D-glucose 6-phosphotransferase (EC 2.7.1.63), encoded by Rmet_5799.
- H(+) + alpha-D-glucose 6-phosphate(2-) + ADP ⇌ ATP + alpha-D-glucose in the intracellular. ATP:alpha-D-glucose 6-phosphotransferase (EC 2.7.1.1, 2.7.1.2), encoded by Rmet_5799.
- H2O + alpha-D-glucose 6-phosphate(2-) ⇌ phosphate + alpha-D-glucose in the intracellular. alpha-D-Glucose 6-phosphate phosphohydrolase (EC 3.1.3.9), encoded by Rmet_5799.
- H(+) + AMP + alpha-D-glucose 6-phosphate(2-) ⇌ ADP + alpha-D-glucose in the intracellular. ADP:D-glucose 6-phosphotransferase (EC 2.7.1.147), encoded by Rmet_5799.
- beta-D-glucose ⇌ alpha-D-glucose in the intracellular. D-glucose 1-epimerase (EC 5.1.3.3), no gene assigned.
- H(+) + AMP + beta-D-glucose 6-phosphate(2-) ⇌ beta-D-glucose + ADP in the intracellular. ADP:D-glucose 6-phosphotransferase (EC 2.7.1.147), encoded by Rmet_5799.
- H(+) + D-fructofuranose 1,6-bisphosphate(4-) + ADP ⇌ ATP + beta-D-fructofuranose 6-phosphate(2-) in the intracellular. ATP:D-fructose-6-phosphate 1-phosphotransferase (EC 2.7.1.11), encoded by Rmet_0875 or Rmet_1507 or Rmet_1511.
- H(+) + AMP + D-fructofuranose 1,6-bisphosphate(4-) ⇌ ADP + beta-D-fructofuranose 6-phosphate(2-) in the intracellular. ADP:D-fructose-6-phosphate 1-phosphotransferase (EC 2.7.1.146), encoded by Rmet_0875 or Rmet_1507 or Rmet_1511.
- H(+) + 2,3-bisphosphonato-D-glycerate(5-) ⇌ 3-phosphonato-D-glyceroyl phosphate(4-) in the intracellular. 3-phospho-D-glycerate 1,2-phosphomutase (EC 5.4.2.1, 5.4.2.4), encoded by MetaCyc_GJ5G_4323_MONOMER.

Genes: Rmet_0503, Rmet_1492, Rmet_1518, MetaCyc_GJ5G_1925_MONOMER, MetaCyc_GJ5G_525_MONOMER, MetaCyc_GJ5G_1555_MONOMER, MetaCyc_GJ5G_1583_MONOMER, Rmet_0677, Rmet_1898, Rmet_3207, Rmet_3632, Rmet_4856, Rmet_5017, Rmet_5128, Rmet_0545, Rmet_1093, Rmet_4784, Rmet_4943, Rmet_5102, Rmet_5545, MetaCyc_GJ5G_4719_MONOMER, MetaCyc_GJ5G_5593_MONOMER, MetaCyc_GJ5G_6175_MONOMER, Rmet_1196, Rmet_4133, Rmet_4134, Rmet_4263, Rmet_0911, Rmet_0912, Rmet_1620, Rmet_1636, Rmet_1895, Rmet_3896, Rmet_4360, Rmet_5039, Rmet_1197, Rmet_1199, Rmet_2048, Rmet_2398, Rmet_4132, Rmet_4216, Rmet_4888, MetaCyc_GJ5G_2001_MONOMER, MetaCyc_GJ5G_4701_MONOMER, MetaCyc_GJ5G_1251_MONOMER, Rmet_0559, MetaCyc_GJ5G_584_MONOMER, Rmet_0502, Rmet_1519, Rmet_3452, Rmet_2110, Rmet_1453, MetaCyc_GJ5G_524_MONOMER, MetaCyc_GJ5G_1584_MONOMER, MetaCyc_GJ5G_3696_MONOMER, Rmet_1055, Rmet_1176, MetaCyc_GJ5G_1099_MONOMER, MetaCyc_GJ5G_1226_MONOMER, Rmet_0251, Rmet_0420, MetaCyc_GJ5G_257_MONOMER, MetaCyc_GJ5G_436_MONOMER, Rmet_1515, Rmet_2979, MetaCyc_GJ5G_1143_MONOMER, MetaCyc_GJ5G_1580_MONOMER, MetaCyc_GJ5G_3181_MONOMER, Rmet_0925, Rmet_1520, MetaCyc_GJ5G_965_MONOMER, MetaCyc_GJ5G_1585_MONOMER, Rmet_0875, Rmet_1507, Rmet_1511, MetaCyc_GJ5G_914_MONOMER, MetaCyc_GJ5G_1571_MONOMER, MetaCyc_GJ5G_1576_MONOMER, Rmet_1879, MetaCyc_GJ5G_1973_MONOMER, Rmet_2716, MetaCyc_GJ5G_2899_MONOMER, Rmet_5799, MetaCyc_GJ5G_6342_MONOMER, Rmet_2049, Rmet_2050, Rmet_0501, Rmet_1516, MetaCyc_GJ5G_523_MONOMER, MetaCyc_GJ5G_1581_MONOMER, Rmet_3577, Rmet_2750, MetaCyc_GJ5G_3831_MONOMER, Rmet_1061, Rmet_2270, Rmet_5743, MetaCyc_GJ5G_6282_MONOMER, MetaCyc_GJ5G_1105_MONOMER, MetaCyc_GJ5G_2414_MONOMER, MetaCyc_GJ5G_863_MONOMER, MetaCyc_GJ5G_1670_MONOMER, MetaCyc_GJ5G_4327_MONOMER, MetaCyc_GJ5G_873_MONOMER, MetaCyc_GJ5G_4323_MONOMER